KBase model GCF_001444445.1: Valine, leucine and isoleucine biosynthesis
Organism: Hoylesella enoeca
4 reactions.
The model file names no subsystems; reactions are grouped by the subsystem or pathway that their identifiers have in BiGG, VMH, KEGG or MetaCyc, so a group may be only a fragment of its pathway.

1. (R)-2,3-Dihydroxy-3-methylpentanoate hydro-lyase, EC 4.2.1.9
   2,3-Dihydroxy-3-methylvalerate -> H2O + 3MOP  (cytosol)
   KEGG R05070

2. pyruvate:2-oxobutanoate acetaldehydetransferase (decarboxylating), EC 2.2.1.6
   Pyruvate + H+ + 2-Oxobutyrate -> CO2 + 2-Aceto-2-hydroxybutanoate  (cytosol)
   KEGG R08648

3. L-Valine:pyruvate aminotransferase, EC 2.6.1.66
   Pyruvate + L-Valine -> L-Alanine + 3-Methyl-2-oxobutanoate  (cytosol)
   KEGG R01215

4. acetyl-CoA:3-methyl-2-oxobutanoate C-acetyltransferase (thioester-hydrolysing, carboxymethyl-forming), EC 2.3.3.13, 4.1.3.12
   H2O + Acetyl-CoA + 3-Methyl-2-oxobutanoate -> CoA + H+ + 2-Isopropylmalate  (cytosol)
   KEGG R01213